SRR22360825_bin.2 (ParkinsonLab/Chicken_microbiome): formaldehyde assimilation II (assimilatory RuMP Cycle)
Organism: an organism or community that the file does not name
33 reactions and 3 genes.

1. ATP:D-fructose-6-phosphate 1-phosphotransferase (rxn00545_c0), EC 2.7.1.11
   ATP + D-fructose-6-phosphate → H+ + ADP + D-fructose-1,6-bisphosphate  (cytosol)
   Genes: k141_136958_1225_1980

2. D-fructose-1,6-bisphosphate D-glyceraldehyde-3-phosphate-lyase (glycerone-phosphate-forming) (rxn00786_c0), EC 4.1.2.13, 4.1.2.7
   D-fructose-1,6-bisphosphate ⇌ Glyceraldehyde3-phosphate + Glycerone-phosphate  (cytosol)

3. Sedoheptulose 1,7-bisphosphate D-glyceraldehyde-3-phosphate-lyase (rxn01334_c0), EC 4.1.2.13, 4.1.2.7
   Sedoheptulose 1,7-bisphosphate ⇌ Glycerone-phosphate + D-Erythrose4-phosphate  (cytosol)

4. D-Fructose 1-phosphate D-glyceraldehyde-3-phosphate-lyase (rxn01870_c0), EC 4.1.2.13, 4.1.2.7
   D-fructose-1-phosphate ⇌ Glycerone-phosphate + D-Glyceraldehyde  (cytosol)

5. beta-D-fructose-1,6-bisphosphate D-glyceraldehyde-3-phosphate-lyase (glycerone-phosphate-forming) (rxn15116_c0), EC 4.1.2.13, 4.1.2.7
   1,6-di-O-phosphonato-beta-D-fructofuranose ⇌ Glyceraldehyde3-phosphate + Glycerone-phosphate  (cytosol)

6. D-Fructose 6-phosphate:D-glyceraldehyde-3-phosphate glycolaldehyde transferase (rxn00785_c0), EC 2.2.1.1
   D-fructose-6-phosphate + Glyceraldehyde3-phosphate ⇌ D-Xylulose5-phosphate + D-Erythrose4-phosphate  (cytosol)
   Genes: k141_106319_5_1591

7. D-Ribulose-5-phosphate 3-epimerase (rxn01116_c0), EC 5.1.3.1
   D-Ribulose5-phosphate ⇌ D-Xylulose5-phosphate  (cytosol)
   Genes: k141_131506_2140_1490

8. Sedoheptulose-7-phosphate:D-glyceraldehyde-3-phosphate glycolaldehyde transferase (rxn01200_c0), EC 2.2.1.1
   Glyceraldehyde3-phosphate + Sedoheptulose7-phosphate ⇌ ribose-5-phosphate + D-Xylulose5-phosphate  (cytosol)
   Genes: k141_106319_5_1591

9. D-ribose-5-phosphate aldose-ketose-isomerase (rxn00777_c0), EC 5.3.1.6
   ribose-5-phosphate ⇌ D-Ribulose5-phosphate  (cytosol)

10. D-ribose-5-phosphate aldose-ketose-isomerase (rxn15114_c0), EC 5.3.1.6
   alpha-D-Ribose 5-phosphate ⇌ D-Ribulose5-phosphate  (cytosol)

11. sedoheptulose-7-phosphate:D-glyceraldehyde-3-phosphate glycolaldehydetransferase (rxn04443_c0), EC 2.2.1.1
   ribose-5-phosphate + Aminofructose 6-phosphate ⇌ Sedoheptulose7-phosphate + Iminoerythrose 4-phosphate  (cytosol)
   Genes: k141_106319_5_1591

12. ATP:Sedoheptulose 7-phosphate 1-phosphotransferase (rxn01343_c0), EC 2.7.1.11
   ATP + Sedoheptulose7-phosphate → H+ + ADP + Sedoheptulose 1,7-bisphosphate  (cytosol)
   Genes: k141_136958_1225_1980

13. CTP:Sedoheptulose 7-phosphate 1-phosphotransferase (rxn01346_c0), EC 2.7.1.11
   CTP + Sedoheptulose7-phosphate → H+ + CDP + Sedoheptulose 1,7-bisphosphate  (cytosol)
   Genes: k141_136958_1225_1980

14. UTP:Sedoheptulose 7-phosphate 1-phosphotransferase (rxn01347_c0), EC 2.7.1.11
   UTP + Sedoheptulose7-phosphate → H+ + UDP + Sedoheptulose 1,7-bisphosphate  (cytosol)
   Genes: k141_136958_1225_1980

15. ITP:Sedoheptulose 7-phosphate 1-phosphotransferase (rxn01348_c0), EC 2.7.1.11
   ITP + Sedoheptulose7-phosphate → H+ + IDP + Sedoheptulose 1,7-bisphosphate  (cytosol)
   Genes: k141_136958_1225_1980

16. D-Sedoheptulose-7-phosphate:thiamin diphosphate glycolaldehydetransferase (rxn04678_c0), EC 2.2.1.1
   Sedoheptulose7-phosphate + TPP ⇌ ribose-5-phosphate + 2-(1,2-Dihydroxyethyl)-TPP  (cytosol)
   Genes: k141_106319_5_1591

17. D-xylulose-5-phosphate:thiamin diphosphate glycolaldehydetransferase (rxn04676_c0), EC 2.2.1.1
   D-Xylulose5-phosphate + TPP ⇌ Glyceraldehyde3-phosphate + 2-(1,2-Dihydroxyethyl)-TPP  (cytosol)
   Genes: k141_106319_5_1591

18. Sedoheptulose-7-phosphate:D-glyceraldehyde-3-phosphate glycolaldehyde transferase (rxn15228_c0), EC 2.2.1.1
   Glyceraldehyde3-phosphate + Sedoheptulose7-phosphate ⇌ D-Xylulose5-phosphate + alpha-D-Ribose 5-phosphate  (cytosol)
   Genes: k141_106319_5_1591

19. beta-D-Fructose 6-phosphate:D-glyceraldehyde-3-phosphate glycolaldehyde transferase (rxn15271_c0), EC 2.2.1.1
   Glyceraldehyde3-phosphate + 6-O-phosphonato-beta-D-fructofuranose ⇌ D-Xylulose5-phosphate + D-Erythrose4-phosphate  (cytosol)
   Genes: k141_106319_5_1591

20. sedoheptulose-7-phosphate:D-glyceraldehyde-3-phosphate glycolaldehydetransferase (rxn15630_c0), EC 2.2.1.1
   Aminofructose 6-phosphate + alpha-D-Ribose 5-phosphate ⇌ Sedoheptulose7-phosphate + Iminoerythrose 4-phosphate  (cytosol)
   Genes: k141_106319_5_1591

21. D-Sedoheptulose-7-phosphate:thiamin diphosphate glycolaldehydetransferase (rxn15640_c0), EC 2.2.1.1
   Sedoheptulose7-phosphate + TPP ⇌ 2-(1,2-Dihydroxyethyl)-TPP + alpha-D-Ribose 5-phosphate  (cytosol)
   Genes: k141_106319_5_1591

22. CTP:D-fructose-6-phosphate 1-phosphotransferase (rxn00554_c0), EC 2.7.1.11
   CTP + D-fructose-6-phosphate → H+ + CDP + D-fructose-1,6-bisphosphate  (cytosol)
   Genes: k141_136958_1225_1980

23. UTP:D-fructose-6-phosphate 1-phosphotransferase (rxn00556_c0), EC 2.7.1.11
   UTP + D-fructose-6-phosphate → H+ + UDP + D-fructose-1,6-bisphosphate  (cytosol)
   Genes: k141_136958_1225_1980

24. ITP:D-fructose-6-phosphate 1-phosphotransferase (rxn00557_c0), EC 2.7.1.11
   ITP + D-fructose-6-phosphate → H+ + IDP + D-fructose-1,6-bisphosphate  (cytosol)
   Genes: k141_136958_1225_1980

25. ATP:D-tagatose-6-phosphate 1-phosphotransferase (rxn02314_c0), EC 2.7.1.11
   ATP + D-Tagatose 6-phosphate → H+ + ADP + D-Tagatose 1,6-biphosphate  (cytosol)
   Genes: k141_136958_1225_1980

26. CTP:D-Tagatose 6-phosphate 1-phosphotransferase (rxn02315_c0), EC 2.7.1.11
   CTP + D-Tagatose 6-phosphate → H+ + CDP + D-Tagatose 1,6-biphosphate  (cytosol)
   Genes: k141_136958_1225_1980

27. UTP:D-Tagatose 6-phosphate 1-phosphotransferase (rxn02316_c0), EC 2.7.1.11
   UTP + D-Tagatose 6-phosphate → H+ + UDP + D-Tagatose 1,6-biphosphate  (cytosol)
   Genes: k141_136958_1225_1980

28. ITP:D-Tagatose 6-phosphate 1-phosphotransferase (rxn02317_c0), EC 2.7.1.11
   ITP + D-Tagatose 6-phosphate → H+ + IDP + D-Tagatose 1,6-biphosphate  (cytosol)
   Genes: k141_136958_1225_1980

29. CTP:D-fructose-6-phosphate 1-phosphotransferase (rxn15063_c0), EC 2.7.1.11
   CTP + 6-O-phosphonato-beta-D-fructofuranose → H+ + CDP + 1,6-di-O-phosphonato-beta-D-fructofuranose  (cytosol)
   Genes: k141_136958_1225_1980

30. UTP:D-fructose-6-phosphate 1-phosphotransferase (rxn15065_c0), EC 2.7.1.11
   UTP + 6-O-phosphonato-beta-D-fructofuranose → H+ + UDP + 1,6-di-O-phosphonato-beta-D-fructofuranose  (cytosol)
   Genes: k141_136958_1225_1980

31. ITP:D-fructose-6-phosphate 1-phosphotransferase (rxn15066_c0), EC 2.7.1.11
   ITP + 6-O-phosphonato-beta-D-fructofuranose → H+ + IDP + 1,6-di-O-phosphonato-beta-D-fructofuranose  (cytosol)
   Genes: k141_136958_1225_1980

32. ATP:D-fructose-6-phosphate 1-phosphotransferase (rxn15493_c0), EC 2.7.1.11
   ATP + 6-O-phosphonato-beta-D-fructofuranose → H+ + ADP + 1,6-di-O-phosphonato-beta-D-fructofuranose  (cytosol)
   Genes: k141_136958_1225_1980

33. Ribulose Phosphate 3 Epimerase (rxn33862_c0), EC 5.1.3.1
   L-ribulose-5-phosphate ⇌ L-Xylulose 5-phosphate  (cytosol)
   Genes: k141_131506_2140_1490

Genes: k141_136958_1225_1980, k141_106319_5_1591, k141_131506_2140_1490